# Ascorbate and aldarate metabolism - Bacillus cereus ATCC 10987
KEGG pathway bca00053
Organism: Bacillus cereus ATCC 10987 (Prokaryotes > Bacteria > Bacilli > Bacillus)
Projected from a reference pathway through KEGG orthologs, so not all of it need apply to this organism.
Class: Metabolism > Carbohydrate metabolism

## UDP-GlcA/GalA biosynthesis, UDP-Glc => UDP-GlcA => UDP-GalA (module M00999, complete in this genome)
1) UDP-glucose => UDP-glucuronate. UDP-glucose + H2O + 2 NAD+ <=> UDP-glucuronate + 2 NADH + 2 H+ (R00286, EC 1.1.1.22). Catalysed by UDPglucose 6-dehydrogenase: ugd (BCE_5308), ugd (BCE_5385).
2) UDP-glucuronate <=> UDP-D-galacturonate (R01385, EC 5.1.3.6). Catalysed by UDP-glucuronate 4-epimerase: BCE_5384.

## Further reactions
* Ascorbate => L-Ascorbate 6-phosphate. Protein N(pi)-phospho-L-histidine + Ascorbate <=> Protein histidine + L-Ascorbate 6-phosphate (R07671, EC 2.7.1.194). Catalysed by ascorbate PTS system EIIB component: BCE_2982; ascorbate PTS system EIIC component: BCE_2981.
* D-Glucuronolactone <=> D-Glucarate. D-Glucuronolactone + NAD+ + 2 H2O <=> D-Glucarate + NADH + H+ (R02957, EC 1.2.1.3). Catalysed by aldehyde dehydrogenase (NAD+): ywdH (BCE_1397), aldA (BCE_2860), dhaS (BCE_3569).
* 2,5-Dioxopentanoate <=> 2-Oxoglutarate. 2,5-Dioxopentanoate + NADP+ + H2O <=> 2-Oxoglutarate + NADPH + H+ (R00264, EC 1.2.1.3). Catalysed by aldehyde dehydrogenase (NAD+): ywdH, aldA, dhaS.

## Modules complete in this genome
* UDP-GlcA/GalA biosynthesis, UDP-Glc => UDP-GlcA => UDP-GalA (M00999)
